One subsystem of AGORA2 Blautia nov ERR2221410, a genome-scale metabolic model of Blautia nov ERR2221410, version 2.01: 11 reactions and 10 genes.

1. adenylsuccinate lyase, EC 4.3.2.2
   N6-(1,2-Dicarboxyethyl)-AMP ⇌ AMP + Fumarate  (cytosol)
   Genes: ERR2221410.contigs.RAST.CDS.2258

2. adenylosuccinate lyase, EC 4.3.2.2
   (S)-2-[5-Amino-1-(5-phospho-D-ribosyl)imidazole-4-carboxamido]succinate ⇌ 5-Amino-1-(5-Phospho-D-ribosyl)imidazole-4-carboxamide + Fumarate  (cytosol)
   Genes: ERR2221410.contigs.RAST.CDS.2258

3. Phosphoribosylaminoimidazolecarboxamide Formyltransferase, EC 2.1.2.3
   10-Formyltetrahydrofolate + 5-Amino-1-(5-Phospho-D-ribosyl)imidazole-4-carboxamide ⇌ 5-Formamido-1-(5-phospho-D-ribosyl)imidazole-4-carboxamide + 5,6,7,8-Tetrahydrofolate  (cytosol)
   Genes: ERR2221410.contigs.RAST.CDS.2087 and ERR2221410.contigs.RAST.CDS.2087

4. IMP Cyclohydrolase, EC 2.1.2.3, 3.5.4.10
   H2O + IMP ⇌ 5-Formamido-1-(5-phospho-D-ribosyl)imidazole-4-carboxamide  (cytosol)
   Genes: ERR2221410.contigs.RAST.CDS.2087 and ERR2221410.contigs.RAST.CDS.2087

5. Glutamine Phosphoribosyldiphosphate Amidotransferase, EC 2.4.2.14
   L-glutamine + H2O + 5-Phospho-alpha-D-ribose 1-diphosphate → L-glutamate + Diphosphate + 5-Phospho-beta-D-ribosylamine  (cytosol)
   Genes: ERR2221410.contigs.RAST.CDS.2099 or ERR2221410.contigs.RAST.CDS.1487

6. phosphoribosylglycinamide synthetase, EC 6.3.4.13
   ATP + Glycine + 5-Phospho-beta-D-ribosylamine → ADP + N1-(5-Phospho-D-ribosyl)glycinamide + H+ + phosphate  (cytosol)
   Genes: ERR2221410.contigs.RAST.CDS.1718

7. phosphoribosylglycinamide formyltransferase, irreversible, EC 2.1.2.2
   10-Formyltetrahydrofolate + N1-(5-Phospho-D-ribosyl)glycinamide → N2-Formyl-N1-(5-phospho-D-ribosyl)glycinamide + H+ + 5,6,7,8-Tetrahydrofolate  (cytosol)
   Genes: ERR2221410.contigs.RAST.CDS.1717

8. Phosphoribosylformylglycinamidine Synthase, EC 6.3.5.3
   ATP + N2-Formyl-N1-(5-phospho-D-ribosyl)glycinamide + L-glutamine + H2O → ADP + 2-(Formamido)-N1-(5-phospho-D-ribosyl)acetamidine + L-glutamate + H+ + phosphate  (cytosol)
   Genes: ERR2221410.contigs.RAST.CDS.2303 and ERR2221410.contigs.RAST.CDS.2303 and unknown gene

9. phosphoribosylaminoimidazole synthase, EC 6.3.3.1
   ATP + 2-(Formamido)-N1-(5-phospho-D-ribosyl)acetamidine → ADP + 5-amino-1-(5-phospho-D-ribosyl)imidazole + 2 H+ + phosphate  (cytosol)
   Genes: ERR2221410.contigs.RAST.CDS.1716

10. Phosphoribosylaminoimidazole carboxylase, EC 4.1.1.21
   5-amino-1-(5-phospho-D-ribosyl)imidazole + ATP + Bicarbonate → 5-amino-1-(5-phospho-D-ribosyl)imidazole-4-carboxylate + ADP + H+ + phosphate  (cytosol)
   Genes: unknown gene and ERR2221410.contigs.RAST.CDS.1715

11. phosphoribosylaminoimidazolesuccinocarboxamide synthase, EC 6.3.2.6
   5-amino-1-(5-phospho-D-ribosyl)imidazole-4-carboxylate + L-aspartate + ATP → (S)-2-[5-Amino-1-(5-phospho-D-ribosyl)imidazole-4-carboxamido]succinate + ADP + H+ + phosphate  (cytosol)
   Genes: ERR2221410.contigs.RAST.CDS.891

Genes: ERR2221410.contigs.RAST.CDS.2258, ERR2221410.contigs.RAST.CDS.2087, ERR2221410.contigs.RAST.CDS.1715, ERR2221410.contigs.RAST.CDS.1717, ERR2221410.contigs.RAST.CDS.2099, ERR2221410.contigs.RAST.CDS.1487, ERR2221410.contigs.RAST.CDS.1718, ERR2221410.contigs.RAST.CDS.1716, ERR2221410.contigs.RAST.CDS.891, ERR2221410.contigs.RAST.CDS.2303

Subsystem: Purine synthesis